# Quorum sensing - Bacillus velezensis NAU-B3
KEGG pathway bamb02024
Organism: Bacillus velezensis NAU-B3 (Prokaryotes > Bacteria > Bacilli > Bacillus)
Genes are placed on KEGG's reference pathway by orthology. The organism may not use every step.
Class: Cellular Processes > Cellular community - prokaryotes

## Interactions and regulation (reference wiring, genes placed by orthology)
* Key: -> activation, -| inhibition, => induced expression, =| repressed expression, --- binding, -+- dissociation, ..> indirect effect, -/- lost interaction, ... state change.
* luxS is linked to R-THMF (relation type not given)
* comX is linked to comP via ComX pheromone
* comP -> comA (phosphorylation)
* comA => srfAA; srfAB1/srfAB2; srfAC; srfAD
* comA -| rapF
* phrC is linked to rapC and rapB via PhrC pentapeptide/PhrF pentapeptide/PhrK pentapeptide
* rapB -| spo0F (dephosphorylation)
* spo0F -> spo0A (phosphorylation)
* rapC -| comA
* phrA is linked to rapA1/rapA5 via PhrC pentapeptide/PhrF pentapeptide/PhrK pentapeptide
* rapA1/rapA5 -| spo0F (dephosphorylation)
* rapK -| comA
* rapH1/rapA3/rapA7 -| comA; degU
* rapH1/rapA3/rapA7 -| spo0F (dephosphorylation)
* spo0B -> spo0A (phosphorylation)
* spaK -> spaR (phosphorylation)
* spaR => spaK; spaR; spaF; spaE; spaG

## Genes
* luxS (BAPNAU_2932): S-ribosylhomocysteinase [K07173; EC 4.4.1.21]
* hfq (BAPNAU_2030): Protein hfq [K03666]
* trpE (BAPNAU_1503): anthranilate synthase component I [K01657; EC 4.1.3.27]
* pel (BAPNAU_0696): pectate lyase [K01728; EC 4.2.2.2]
* lcfA (BAPNAU_0991): long-chain acyl-CoA synthetase [K01897; EC 6.2.1.3]
* yhfL2 (BAPNAU_2752): long-chain acyl-CoA synthetase [K01897; EC 6.2.1.3]
* ydhT (BAPNAU_3789): extracellular beta-mannanase [K01218; EC 3.2.1.78]
* ribD (BAPNAU_1445): diaminohydroxyphosphoribosylaminopyrimidine deaminase / 5-amino-6-(5-phosphoribosylamino)uracil reductase [K11752; EC 3.5.4.26, 1.1.1.193]
* oppA (BAPNAU_2652): Oligopeptide-binding protein oppA [K15580]
* oppB (BAPNAU_2651): Dipeptide transport system permease protein dppB [K15581]
* oppC (BAPNAU_2650): Oligopeptide transport system permease protein oppC [K15582]
* oppD (BAPNAU_2649): Oligopeptide transport ATP-binding protein oppD [K15583]
* oppF (BAPNAU_2648): Oligopeptide transport ATP-binding protein oppF [K10823]
* dppA1 (BAPNAU_0822): Periplasmic oligopeptide-binding protein [K02035]
* appA (BAPNAU_2657): Oligopeptide-binding protein appA [K02035]
* dppB1 (BAPNAU_0823): putative D,D-dipeptide transport system permease [K02033]
* appB (BAPNAU_2656): Glutathione transport system permease protein gsiC [K02033]
* dppC1 (BAPNAU_0824): Oligopeptide transport system permease protein oppC [K02034]
* dppC5 (BAPNAU_2655): Dipeptide transport system permease protein dppC [K02034]
* dppD1 (BAPNAU_0825): peptide/nickel transport system ATP-binding protein [K02031]
* appD (BAPNAU_2659): peptide/nickel transport system ATP-binding protein [K02031]
* ykfD (BAPNAU_2481): Oligopeptide transport ATP-binding protein appF [K02032]
* appF (BAPNAU_2658): peptide/nickel transport system ATP-binding protein [K02032]
* yqjG (BAPNAU_1365): Membrane protein oxaA 2 [K03217]
* spoIIIJ (BAPNAU_4000): SpoIIIJ, OxaA-like protein [K03217]
* mpr (BAPNAU_0794): glutamyl endopeptidase [K01318; EC 3.4.21.19]
* comX (BAPNAU_3056): Competence pheromone ComX [K02253]
* comQ (BAPNAU_3057): Competence regulatory protein comQ [K02251]
* comP (BAPNAU_3055): sensor histidine kinase [K07680; EC 2.7.13.3]
* comA (BAPNAU_3054): Transcriptional regulatory protein degU [K07691]
* comK (BAPNAU_2737): Competence transcription factor ComK [K02250]
* srfAA (BAPNAU_0309): surfactin biosynthesis [K15654]
* srfAB1 (BAPNAU_0310): surfactin synthesis [K15655]
* srfAB2 (BAPNAU_0311): surfactin synthesis [K15655]
* srfAC (BAPNAU_0312): surfactin synthesis [K15656]
* srfAD (BAPNAU_0313): surfactin synthesis [K15657]
* phrC (BAPNAU_0343): PhrC [K06353]
* phrA (BAPNAU_2544): Phosphatase rapA inhibitor [K06352]
* secDF (BAPNAU_1084): bifunctional preprotein translocase subunit SecD/SecF Protein [K12257]
* secE (BAPNAU_0099): putative preprotein translocase subunit secE [K03073]
* secG (BAPNAU_3286): putative protein-export membrane protein secG [K03075]
* secY (BAPNAU_0135): Preprotein translocase subunit secY [K03076]
* yajC (BAPNAU_1078): UPF0092 membrane protein [K03210]
* secA3 (BAPNAU_3442): Protein translocase subunit secA [K03070; EC 7.4.2.8]
* ftsY (BAPNAU_2173): Signal recognition particle 54 kDa protein 2 SRP54 [K03110]
* ffh (BAPNAU_2170): Signal recognition 54 kDa protein [K03106; EC 3.6.5.4]
* rapC (BAPNAU_0342): response regulator aspartate phosphatase [K06361; EC 3.1.-.-]
* rapF (BAPNAU_3651): response regulator aspartate phosphatase [K06364; EC 3.1.-.-]
* rapK (BAPNAU_1773): response regulator aspartate phosphatase [K06369; EC 3.1.-.-]
* rapH1 (BAPNAU_0403): response regulator aspartate phosphatase [K06366; EC 3.1.-.-]
* rapA3 (BAPNAU_0934): response regulator aspartate phosphatase [K06366; EC 3.1.-.-]
* rapA7 (BAPNAU_3132): response regulator aspartate phosphatase [K06366; EC 3.1.-.-]
* rapA1 (BAPNAU_1762): aspartate phosphatase response regulator [K06359; EC 3.1.-.-]
* rapA5 (BAPNAU_2545): aspartate phosphatase response regulator [K06359; EC 3.1.-.-]
* rapB (BAPNAU_3585): response regulator aspartate phosphatase [K06360; EC 3.1.-.-]
* degU (BAPNAU_3461): two component response regulator [K07692]
* spo0F (BAPNAU_3630): two-component response regulator [K02490]
* spo0B (BAPNAU_1060): stage 0 sporulation protein B (sporulation initiation phosphotransferase) [K06375; EC 2.7.-.-]
* spo0A (BAPNAU_1328): Stage 0 sporulation protein A [K07699]
* spaK (BAPNAU_3291): putative antibiotic transporter sensor protein [K20487; EC 2.7.13.3]
* spaR (BAPNAU_3292): Alkaline phosphatase synthesis transcriptional regulatory protein sphR [K20488]
* spaF (BAPNAU_3295): Phosphate import ATP-binding protein pstB [K20490]
* spaE (BAPNAU_3294): antibiotic transport system permease protein [K20491]
* spaG (BAPNAU_3293): antibiotic transport system permease protein [K20492]
